Peptidoglycan biosynthesis in Shewanella denitrificans OS217
Subsystem of KBase model GCF_000013765.1, a genome-scale metabolic model of Shewanella denitrificans OS217. It holds 7 reactions and 4 genes.
The model file names no subsystems; reactions are grouped by the subsystem or pathway that their identifiers have in BiGG, VMH, KEGG or MetaCyc, so a group may be only a fragment of its pathway.

1. Undecaprenyl-diphosphate phosphohydrolase, EC 3.6.1.27
   H2O + Bactoprenyl diphosphate → Phosphate + 2 H+ + Undecaprenylphosphate  (cytosol)
   Genes: SDEN_RS14680

2. UDPMurAc(oyl-L-Ala-D-gamma-Glu-L-Lys-D-Ala-D-Ala):undecaprenyl-phosphate phospho-N-acetylmuramoyl-pentapeptide-transferase, EC 2.7.8.13
   Undecaprenylphosphate + UDPMurAc(oyl-L-Ala-D-gamma-Glu-L-Lys-D-Ala-D-Ala) ⇌ UMP + MurAc(oyl-L-Ala-D-gamma-Glu-L-Lys-D-Ala-D-Ala)-diphospho- undecaprenol  (cytosol)
   Genes: SDEN_RS01855

3. UDP-N-acetylmuramoyl-L-alanyl-gamma-D-glutamyl-meso-2,6-diaminopimeloyl-D-alanyl-D-alanine:undecaprenyl-phosphate phospho-N-acetylmuramoyl-pentapeptide-transferase, EC 2.7.8.13
   Undecaprenylphosphate + UDP-N-acetylmuramoyl-L-alanyl-D-glutamyl-6-carboxy-L-lysyl-D-alanyl- D-alanine ⇌ UMP + Undecaprenyl-diphospho-N-acetylmuramoyl-L-alanyl-D-glutamyl-meso-2-6-diaminopimeloyl-D-alanyl-D-alanine  (cytosol)
   Genes: SDEN_RS01855

4. UDP-N-acetyl-D-glucosamine:undecaprenyl-diphospho-N-acetylmuramoyl-L-alanyl-gamma-D-glutamyl-meso-2,6-diaminopimeloyl-D-alanyl-D-alanine 4-beta-N-acetylglucosaminlytransferase, EC 2.4.1.227
   UDP-N-acetylglucosamine + Undecaprenyl-diphospho-N-acetylmuramoyl-L-alanyl-D-glutamyl-meso-2-6-diaminopimeloyl-D-alanyl-D-alanine ⇌ UDP + Undecaprenyl-diphospho-N-acetylmuramoyl--N-acetylglucosamine-L-ala-D-glu-meso-2-6-diaminopimeloyl-D-ala-D-ala  (cytosol)
   Genes: SDEN_RS01870

5. Undecaprenyl-diphospho-N-acetylmuramoyl-(N-acetylglucosamine)-, EC 6.3.1.2
   ATP + NH3 + Undecaprenyl-diphospho-N-acetylmuramoyl--N-acetylglucosamine-L-ala-D-glu-meso-2-6-diaminopimeloyl-D-ala-D-ala → ADP + Phosphate + H+ + Undecaprenyl-diphospho-N-acetylmuramoyl-(N-acetylglucosamine)-L-alanyl-D-glutaminyl-meso-2,6-diaminopimeloyl-D-alanyl-D-alanine  (cytosol)
   Genes: SDEN_RS17960

6. UDP-N-acetyl-D-glucosamine:N-acetyl-alpha-D-muramyl(oyl-L-Ala-gamma-D-Glu-L-Lys-D-Ala-D-Ala)-diphosphoundecaprenol 4-beta-N-acetylglucosaminlytransferase, EC 2.4.1.227
   UDP-N-acetylglucosamine + MurAc(oyl-L-Ala-D-gamma-Glu-L-Lys-D-Ala-D-Ala)-diphospho- undecaprenol ⇌ UDP + Undecaprenyl-diphospho-N-acetylmuramoyl-(N-acetylglucosamine)-L-alanyl-gamma-D-glutamyl-L-lysyl-D-alanyl-D-alanine  (cytosol)
   Genes: SDEN_RS01870

7. Undecaprenyl-diphospho-N-acetylmuramoyl-(N-acetylglucosamine)-L-alanyl-gamma-D-glutamyl-L-lysyl-D-alanyl-D-alanine:ammonia ligase (ADP-forming), EC 6.3.5.-
   ATP + NH3 + Undecaprenyl-diphospho-N-acetylmuramoyl-(N-acetylglucosamine)-L-alanyl-gamma-D-glutamyl-L-lysyl-D-alanyl-D-alanine → ADP + Phosphate + H+ + Undecaprenyl-diphospho-N-acetylmuramoyl-(N-acetylglucosamine)-L-alanyl-D-isoglutaminyl-L-lysyl-D-alanyl-D-alanine  (cytosol)
   Genes: SDEN_RS17960